Cardiolipin Biosynthesis CL(16:0/18:1(9Z)/18:3(6Z,9Z,12Z)/20:1(11Z)) (SMP0081041, PW082057)

Organism: Arabidopsis thaliana
Category: Metabolic

Description:
Cardiolipin (CL) is an important component of the inner mitochondrial membrane, and it is essential for the optimal function of numerous enzymes that are involved in mitochondrial energy metabolism (Wikipedia). Cardiolipin biosynthesis occurs mainly in the mitochondria. All membrane-localized enzymes are coloured dark green in the image. First, dihydroxyacetone phosphate (or glycerone phosphate) from glycolysis is used by the chloroplastic enzyme glycerol-3-phosphate dehydrogenase [NAD(+)] to synthesize sn-glycerol 3-phosphate. Second, the mitochondrial enzyme glycerol-3-phosphate acyltransferase esterifies an acyl-group to the sn-1 position of sn-glycerol 3-phosphate to form 1-acyl-sn-glycerol 3-phosphate (lysophosphatidic acid or LPA). Third, the enzyme 1-acyl-sn-glycerol-3-phosphate acyltransferase converts LPA into phosphatidic acid (PA or 1,2-diacyl-sn-glycerol 3-phosphate) by esterifying an acyl-group to the sn-2 position of the glycerol backbone. PA is then transferred to the inner mitochondrial membrane to continue cardiolipin synthesis. Fourth, magnesium-dependent phosphatidate cytidylyltransferase catalyzes the conversion of PA into CDP-diacylglycerol. Fifth, CDP-diacylglycerol--glycerol-3-phosphate 3-phosphatidyltransferase synthesizes phosphatidylglycerophosphate (PGP). Sixth, phosphatidylglycerophosphatase and protein-tyrosine phosphatase dephosphorylates PGP to form phosphatidylglycerol (PG). Last, cardiolipin synthase catalyzes the synthesis of cardiolipin by transferring a phosphatidyl group from a second CDP-diacylglycerol to PG. It requires a divalent metal cation cofactor.

Steps:
1. NADH + Dihydroxyacetone phosphate + Hydrogen Ion => NAD + Glycerol 3-phosphate; enzyme: Glycerol-3-phosphate dehydrogenase [NAD(+)], chloroplastic (DHAPRD)
2. Palmityl-CoA + Glycerol 3-phosphate => Coenzyme A + LPA(16:0/0:0); enzyme: glycerol-3-phosphate acyltransferase 1 (GPAT1)
3. Oleoyl-CoA + LPA(16:0/0:0) => Coenzyme A + PA(16:0/18:1(9Z)); enzyme: 1-acyl-sn-glycerol-3-phosphate acyltransferase 3 (LPAT3)
4. Transport: PA(16:0/18:1(9Z)) [Mitochondrial Outer Membrane] => PA(16:0/18:1(9Z)) [Mitochondrial Inner Membrane]
5. PA(16:0/18:1(9Z)) + Cytidine triphosphate => CDP-DG(16:0/18:1(9Z)) + Pyrophosphate; enzyme: Phosphatidate cytidylyltransferase 1 (CDS1); EC 2.7.7.41
6. CDP-DG(16:0/18:1(9Z)) + Glycerol 3-phosphate => Cytidine monophosphate + PGP(16:0/18:1(9Z)); enzyme: CDP-diacylglycerol--glycerol-3-phosphate 3-phosphatidyltransferase 1, chloroplastic (PGP1); EC 2.7.8.5
7. Water + PGP(16:0/18:1(9Z)) => PG(16:0/18:1(9Z)) + Phosphate; enzyme: Putative dual specificity protein phosphatase DSP8 (AT2G35680)
8. CDP-DG(18:3(6Z,9Z,12Z)/20:1(11Z)) + PG(16:0/18:1(9Z)) => Cytidine monophosphate + CL(16:0/18:1(9Z)/18:3(6Z,9Z,12Z)/20:1(11Z)); enzyme: Cardiolipin synthase (CMP-forming), mitochondrial (CLS)

Linked pathways:
Glycolysis via Dihydroxyacetone phosphate

Proteins:
Cardiolipin synthase (CMP-forming), mitochondrial (CLS, Q93YW7); Phosphatidate cytidylyltransferase 1 (CDS1, O04928); 1-acyl-sn-glycerol-3-phosphate acyltransferase 3 (LPAT3, Q9SYC8); Putative dual specificity protein phosphatase DSP8 (AT2G35680, Q9ZQP1); glycerol-3-phosphate acyltransferase 1 (GPAT1, Q9SHJ5); CDP-diacylglycerol--glycerol-3-phosphate 3-phosphatidyltransferase 1, chloroplastic (PGP1, O80952); Glycerol-3-phosphate dehydrogenase [NAD(+)] 1, chloroplastic (DHAPRD, Q9SCX9)

Metabolites:
CDP-DG(16:0/18:1(9Z)); CDP-DG(18:3(6Z,9Z,12Z)/20:1(11Z)); CL(16:0/18:1(9Z)/18:3(6Z,9Z,12Z)/20:1(11Z)); Coenzyme A; Cytidine monophosphate; Cytidine triphosphate; Dihydroxyacetone phosphate; Glycerol 3-phosphate; Hydrogen Ion; LPA(16:0/0:0); NAD; NADH; Oleoyl-CoA; PA(16:0/18:1(9Z)); PG(16:0/18:1(9Z)); PGP(16:0/18:1(9Z)); Palmityl-CoA; Phosphate; Pyrophosphate; Water